Generated by homology with MetaCyc database (JunGeng/Microbiota-D3), a genome-scale metabolic model of Amedibacillus dolichus DSM 3991: subsystems with one or two reactions (part 3 of 3)

trans-4-hydroxy-L-proline degradation I
- 4-Hydroxy-2-oxoglutarate <=> glyoxylate + pyruvate in the system. 4-hydroxy-2-oxoglutarate aldolase;4-hydroxy-2-ketoglutarate aldolase (EC 4.1.3.16), encoded by EUBDOL_RS03590 or WP_106381507.1.

peptidoglycan biosynthesis IV (Enterococcus faecium)
- UDP-N-acetyl-alpha-D-muramoyl-L-alanyl-gamma-D-glutamyl-L-lysyl-D-alanyl-D-alanine + di-trans,octa-cis-undecaprenyl phosphate <=> undecaprenyl-diphospho-N-acetylmuramoyl-L-alanyl-gamma-D-glutamyl-L-lysyl- D-alanyl-D-alanine + UMP in the system. UDP-N-acetylmuramoyl-L-alanyl-D-glutamyl-meso-2,6-diaminopimelyl-D-alanyl-D-alanine:di-trans,poly-cis-undecaprenyl phosphate phospho-N-acetylmuramoyl-pentapeptide-transferase (EC 2.7.8.13), encoded by mraY.

myo-inositol degradation I
- 5-dehydro-2-deoxy-D-gluconate 6-phosphate => glycerone phosphate + 3-oxopropanoate in the system. 2-deoxy-5-keto-D-gluconate 6-phosphate aldolase;5-dehydro-2-deoxyphosphogluconate aldolase (EC 4.1.2.29), encoded by EUBDOL_RS03345.

NADH repair
- (R)-NADHX => (S)-NADHX in the system. NADHX epimerase (EC 5.1.99.6), encoded by EUBDOL_RS07635. PMID 21994945.

5-oxo-L-proline metabolism
- Protein-N-terminal-5-oxo-prolines + H2O => 5-oxo-L-proline + N-Terminal amino acid in the system. pyroglutamyl-peptidase;pyroglutamyl-peptidase I (EC 3.4.19.3), encoded by pcp.

stearate biosynthesis II (bacteria and plants)
- 3-Oxostearoyl-[acp] + NADPH + H+ => NADP+ + O-(S-3R-hydroxyoctadecanoylpantetheine-4'-phosphoryl)-L-serine residue in the system. (R)-3-hydroxystearoyl-[acyl-carrier-protein]:NADP+ oxidoreductase;(R)-3-hydroxystearoyl-[acp] reductase (EC 2.3.1.86, 1.1.1.100), encoded by EUBDOL_RS00315.

stearate biosynthesis III (fungi)
- 3-Oxostearoyl-[acp] + NADPH + H+ => NADP+ + O-(S-3R-hydroxyoctadecanoylpantetheine-4'-phosphoryl)-L-serine residue in the system. (R)-3-hydroxystearoyl-[acyl-carrier-protein]:NADP+ oxidoreductase;(R)-3-hydroxystearoyl-[acp] reductase (EC 2.3.1.86, 1.1.1.100), encoded by EUBDOL_RS00315.

iso-bile acids biosynthesis II
- lithocholate + NADP+ => 3-dehydrolithocholate + NADPH + H+ in the system. lithocholate 3alpha-dehydrogenase (EC 1.1.1.392), encoded by EUBDOL_RS09435. PMID 3458705.
- deoxycholate + NADP+ => 3-dehydrodeoxycholate + NADPH + H+ in the system. deoxycholate 3alpha-dehydrogenase (EC 1.1.1.392), encoded by EUBDOL_RS09435.

4-aminobutanoate degradation V
- butanoyl-CoA + ETF-Oxidized + H+ <=> crotonyl-CoA + ETF-Reduced in the system. butyryl-CoA dehydrogenase;butanoyl-CoA dehydrogenase (EC 1.3.8.1), encoded by EUBDOL_RS11970 or EUBDOL_RS09120. PMID 13130521, 13319294, 13130522, 7601336.

succinate fermentation to butanoate
- butanoyl-CoA + ETF-Oxidized + H+ <=> crotonyl-CoA + ETF-Reduced in the system. butyryl-CoA dehydrogenase;butanoyl-CoA dehydrogenase (EC 1.3.8.1), encoded by EUBDOL_RS11970 or EUBDOL_RS09120. PMID 13130521, 13319294, 13130522, 7601336.

xyloglucan degradation II (exoglucanase)
- isoprimeverose + H2O => D-Glucose + alpha-D-xylopyranose in the system. isoprimeverose alpha-xylosidase (EC 3.2.1.177), encoded by EUBDOL_RS07735 or EUBDOL_RS07740. PMID 11523897.

octanoyl-[acyl-carrier protein] biosynthesis (mitochondria, yeast)
- Acetoacetyl-ACP + NADPH + H+ => Beta-3-hydroxybutyryl-ACPs + NADP+ in the system. acetoacetyl-[acp] reductase;acetoacyl-[acp] reductase;acetoacetyl-[acyl-carrier-protein]:NADPH+ oxidoreductase;acetoacetyl-[acyl-carrier protein] reductase;3-oxoacyl-[acyl-carrier-protein] reductase (EC 2.3.1.86, 2.3.1.85, 1.1.1.100), encoded by EUBDOL_RS00315.

peptidoglycan biosynthesis V (beta-lactam resistance)
- UDP-N-acetyl-alpha-D-muramoyl-L-alanyl-gamma-D-glutamyl-L-lysyl-D-alanyl-D-alanine + H2O => UDP-N-acetyl-alpha-D-muramoyl-L-alanyl-gamma-D-glutamyl-L-lysyl-D-alanine + D-alanine in the system. D-alanyl-D-alanine carboxypeptidase (EC 3.4.17.14), encoded by EUBDOL_RS04980 or WP_106381510.1.

L-glutamate degradation VII (to butanoate)
- CoA + 2 Oxidized-ferredoxins + pyruvate <=> acetyl-CoA + CO2 + H+ + 2 Reduced-ferredoxins in the system. pyruvate synthase;pyruvate:ferredoxin oxidoreductase;pyruvate ferredoxin oxidoreductase;pyruvate-ferredoxin oxidoreductase (EC 1.2.7.1), encoded by nifJ.

incomplete reductive TCA cycle
- CoA + 2 Oxidized-ferredoxins + pyruvate <=> acetyl-CoA + CO2 + H+ + 2 Reduced-ferredoxins in the system. pyruvate synthase;pyruvate:ferredoxin oxidoreductase;pyruvate ferredoxin oxidoreductase;pyruvate-ferredoxin oxidoreductase (EC 1.2.7.1), encoded by nifJ.

pyruvate fermentation to acetate I
- CoA + 2 Oxidized-ferredoxins + pyruvate <=> acetyl-CoA + CO2 + H+ + 2 Reduced-ferredoxins in the system. pyruvate synthase;pyruvate:ferredoxin oxidoreductase;pyruvate ferredoxin oxidoreductase;pyruvate-ferredoxin oxidoreductase (EC 1.2.7.1), encoded by nifJ.

pyruvate fermentation to acetate III
- CoA + 2 Oxidized-ferredoxins + pyruvate <=> acetyl-CoA + CO2 + H+ + 2 Reduced-ferredoxins in the system. pyruvate synthase;pyruvate:ferredoxin oxidoreductase;pyruvate ferredoxin oxidoreductase;pyruvate-ferredoxin oxidoreductase (EC 1.2.7.1), encoded by nifJ.

pyruvate fermentation to acetate VI
- CoA + 2 Oxidized-ferredoxins + pyruvate <=> acetyl-CoA + CO2 + H+ + 2 Reduced-ferredoxins in the system. pyruvate synthase;pyruvate:ferredoxin oxidoreductase;pyruvate ferredoxin oxidoreductase;pyruvate-ferredoxin oxidoreductase (EC 1.2.7.1), encoded by nifJ.

pyruvate fermentation to acetate VII
- CoA + 2 Oxidized-ferredoxins + pyruvate <=> acetyl-CoA + CO2 + H+ + 2 Reduced-ferredoxins in the system. pyruvate synthase;pyruvate:ferredoxin oxidoreductase;pyruvate ferredoxin oxidoreductase;pyruvate-ferredoxin oxidoreductase (EC 1.2.7.1), encoded by nifJ.

pyruvate fermentation to ethanol III
- CoA + 2 Oxidized-ferredoxins + pyruvate <=> acetyl-CoA + CO2 + H+ + 2 Reduced-ferredoxins in the system. pyruvate synthase;pyruvate:ferredoxin oxidoreductase;pyruvate ferredoxin oxidoreductase;pyruvate-ferredoxin oxidoreductase (EC 1.2.7.1), encoded by nifJ.

reductive monocarboxylic acid cycle
- CoA + 2 Oxidized-ferredoxins + pyruvate <=> acetyl-CoA + CO2 + H+ + 2 Reduced-ferredoxins in the system. pyruvate synthase;pyruvate:ferredoxin oxidoreductase;pyruvate ferredoxin oxidoreductase;pyruvate-ferredoxin oxidoreductase (EC 1.2.7.1), encoded by nifJ.

UTP and CTP de novo biosynthesis
- ATP + UMP => ADP + UDP in the system. UMP kinase (EC 2.7.4.22, 2.7.4.14), encoded by pyrH.

methanofuran biosynthesis
- (5-formylfuran-3-yl)methyl phosphate + L-alanine => [5-(aminomethyl)furan-3-yl]methyl phosphate + pyruvate in the system. 2-furaldehyde phosphate aminotransferase (EC 2.6.1.108), encoded by EUBDOL_RS09825.

thioredoxin pathway
- NADPH + Ox-Thioredoxin + H+ => NADP+ + Red-Thioredoxin in the system. thioredoxin reductase (EC 1.8.1.9), encoded by trxB.

3-dehydroquinate biosynthesis I
- 3-deoxy-D-arabino-heptulosonate 7-phosphate => 3-dehydroquinate + phosphate in the system. 3-dehydroquinate synthase (EC 4.2.3.4), encoded by aroB.

gallate biosynthesis
- 3-dehydroquinate <=> 3-dehydroshikimate + H2O in the system. 3-dehydroquinate dehydratase (EC 4.2.1.10), encoded by aroD.

quinate degradation I
- 3-dehydroquinate <=> 3-dehydroshikimate + H2O in the system. 3-dehydroquinate dehydratase (EC 4.2.1.10), encoded by aroD.

quinate degradation II
- 3-dehydroquinate <=> 3-dehydroshikimate + H2O in the system. 3-dehydroquinate dehydratase (EC 4.2.1.10), encoded by aroD.

CMP phosphorylation
- ATP + CMP <=> ADP + CDP in the system. CMP kinase;cytidine monophosphate kinase (EC 2.7.4.14, 2.7.4.25), encoded by WP_083781344.1.

choline biosynthesis III
- CTP + phosphocholine + H+ => CDP-choline + diphosphate in the system. choline-phosphate cytidylyltransferase;CTP:phosphocholine cytidylyltransferase;cholinephosphate cytidylyltransferase (EC 2.7.7.15), encoded by WP_004798194.1 or EUBDOL_RS02680 or EUBDOL_RS08790.

phosphatidylcholine biosynthesis II
- CTP + phosphocholine + H+ => CDP-choline + diphosphate in the system. choline-phosphate cytidylyltransferase;CTP:phosphocholine cytidylyltransferase;cholinephosphate cytidylyltransferase (EC 2.7.7.15), encoded by WP_004798194.1 or EUBDOL_RS02680 or EUBDOL_RS08790.

juvenile hormone III biosynthesis I
- (2E,6E)-farnesyl diphosphate + H2O => (2E,6E)-farnesyl phosphate + H+ + phosphate in the system. farnesyl diphosphate phosphohydrolase;farnesyl diphosphate phosphatase (EC 3.6.1.68), encoded by bcrD or WP_083781351.1. PMID 19168029.

glycerol degradation V
- dihydroxyacetone + phosphoenolpyruvate => glycerone phosphate + pyruvate in the system. dihydroxyacetone kinase (EC 2.7.1.121), encoded by EUBDOL_RS03165 or WP_040463001.1.

2-aminoethylphosphonate degradation I
- (2-aminoethyl)phosphonate + pyruvate <=> phosphonoacetaldehyde + L-alanine in the system. 2-aminoethylphosphonate aminotransferase (EC 2.6.1.37), encoded by EUBDOL_RS02915.
- phosphonoacetaldehyde + H2O <=> acetaldehyde + H+ + phosphate in the system. phosphonoacetaldehyde hydrolase (EC 3.11.1.1), encoded by phnX.

2-aminoethylphosphonate degradation II
- (2-aminoethyl)phosphonate + pyruvate <=> phosphonoacetaldehyde + L-alanine in the system. 2-aminoethylphosphonate aminotransferase (EC 2.6.1.37), encoded by EUBDOL_RS02915.

cytidine-5'-diphosphate-glycerol biosynthesis
- ATP + glycerol => ADP + glycerol 2-phosphate + H+ in the system. glycerol-2-phosphotransferase, encoded by EUBDOL_RS03375. PMID 20729354.

tetrapyrrole biosynthesis I (from glutamate)
- ATP + L-glutamate + GLT-tRNAs => AMP + Charged-GLT-tRNAs + diphosphate in the system. glutamatemdashtRNA ligase;glutamyl-tRNAGlu synthetase (EC 6.1.1.17), encoded by gltX.

glutathione-mediated detoxification II
- S-Substituted-L-Cysteines + H2O => ammonium + pyruvate + Thiols in the system. cysteine conjugate beta-lyase;L-cysteine-S-conjugate thiol-lyase (deaminating pyruvate-forming);cysteine-S-conjugate beta-lyase;cystein-S-conjugate beta-lyase (EC 4.4.1.13), encoded by EUBDOL_RS06675.

L-selenocysteine biosynthesis I (bacteria)
- ATP + L-serine + ALA-tRNAs => AMP + L-seryl-SEC-tRNAs + diphosphate in the system. seryl-tRNAsec synthetase;L-serine:tRNASec ligase (AMP-forming) (EC 6.1.1.11), encoded by serS.

L-selenocysteine biosynthesis II (archaea and eukaryotes)
- ATP + L-serine + ALA-tRNAs => AMP + L-seryl-SEC-tRNAs + diphosphate in the system. seryl-tRNAsec synthetase;L-serine:tRNASec ligase (AMP-forming) (EC 6.1.1.11), encoded by serS.

gamma-glutamyl cycle
- L-cysteinylglycine + H2O => L-cysteine + glycine in the system. cysteinylglycine dipeptidase;Cys-Gly metallodipeptidase (EC 3.4.13.18), encoded by pepD.

glutathione degradation (DUG pathway - yeast)
- L-cysteinylglycine + H2O => L-cysteine + glycine in the system. cysteinylglycine dipeptidase;Cys-Gly metallodipeptidase (EC 3.4.13.18), encoded by pepD.

glutaminyl-tRNAgln biosynthesis via transamidation
- ATP + GLN-tRNAs + L-glutamate => AMP + L-glutamyl-tRNAGln + diphosphate in the system. glutamyl-tRNAGln synthetase (EC 6.1.1.24), encoded by gltX.
- ATP + L-glutamine + L-glutamyl-tRNAGln + H2O => ADP + Charged-GLN-tRNAs + L-glutamate + H+ + phosphate in the system. aspartyl-tRNAAsn amidotransferase;glutamyl-tRNA(Gln) amidotransferase;glutamyl-tRNAGln amidotransferase (EC 6.3.5.7), encoded by gatB or EUBDOL_RS02275.

alpha-diglucosyldiacylglycerol biosynthesis
- UDP-alpha-D-glucose + 1,2-Diacyl-sn-glycerol => 1,2-Diacyl-3-O-(alpha-D-glucopyranosyl)-sn-glycerol + H+ + UDP in the system. 1,2-diacylglycerol 3-alpha-glucosyltransferase;alpha-monoglucosyldiacylglycerol synthase (EC 2.4.1.337), encoded by EUBDOL_RS08605.

peptidoglycan cross-bridge biosynthesis IV (Weissella viridescens)
- UDP-N-acetyl-alpha-D-muramoyl-L-alanyl-gamma-D-glutamyl-L-lysyl-D-alanyl-D-alanine + Charged-ALA-tRNAs => ALA-tRNAs + H+ + UDP-N-acetyl-alpha-D-muramoyl-L-alanyl-gamma-D-glutamyl-N6-(L-alanyl)-L-lysyl-D-alanyl-D-alanine in the system. UDP-N-acetylmuramoylpentapeptide-lysine N6-alanyltransferase (EC 2.3.2.10), encoded by EUBDOL_RS03270.

cis-zeatin biosynthesis
- dimethylallyl diphosphate + 16S -rRNA adenine => 2-methylthio-N-dimethylallyladenosine37 in tRNA + diphosphate in the system. tRNA dimethylallyltransferase (EC 2.5.1.75), encoded by miaA.

queuosine biosynthesis
- preQ1 + 16S rRNA guanine => guanine + a 7-aminomethyl-7-deazaguanine at position 34 of a tRNA containing GUN anticodon in the system. tRNA-guanine transglycosylase (EC 2.4.2.29), encoded by tgt.

peptidoglycan cross-bridge biosynthesis III (Enterococcus faecalis)
- ditrans,octacis-undecaprenyldiphospho-N-acetyl-(N-acetylglucosaminyl)muramoyl-L-alanyl-gamma-D-isoglutaminyl-L-lysyl-D-alanyl-D-alanine + Charged-ALA-tRNAs => ALA-tRNAs + ditrans,octacis-undecaprenyldiphospho-N-acetyl-(N-acetylglucosaminyl)muramoyl-L-alanyl-gamma-D-isoglutaminyl-N6-(L-alanyl)-L-lysyl-D-alanyl-D-alanine + H+ in the system. N-acetylmuramoyl-N-glucosaminyl-diphosphoundecaprenyl-pentapeptide:alanine alanyltransferase (EC 2.3.2.16), encoded by EUBDOL_RS03270. PMID 15228543.

peptidoglycan biosynthesis III (mycobacteria)
- 2 decaprenyl-pyrophosphoryl-(N-acetylglucosamine)-N-acetylmuramyl-(pentapeptide) => mono-trans,octa-cis-decaprenyl diphosphate + a peptidoglycan dimer (mycobacteria) + H+ in the system. peptidoglycan glycosyltransferase, encoded by EUBDOL_RS10985.
- 2 a peptidoglycan dimer (mycobacteria) + 4 H2O => mono-trans,octa-cis-decaprenyl diphosphate + a peptidoglycan with D,D cross-links (mycobacteria) + 4 D-alanine + H+ in the system. peptidoglycan transglycosylase/D,D transpeptidase, encoded by EUBDOL_RS10985. PMID 11555614.

peptidoglycan cross-bridge biosynthesis I (S. aureus)
- ditrans,octacis-undecaprenyldiphospho-N-acetyl-(N-acetylglucosaminyl)muramoyl-L-alanyl-gamma-D-isoglutaminyl-L-lysyl-(N6-glycyl)-D-alanyl-D-alanine + 2 Charged-GLY-tRNAs => ditrans,octacis-undecaprenyldiphospho-N-acetyl-(N-acetylglucosaminyl)muramoyl-L-alanyl-gamma-D-isoglutaminyl-L-lysyl-(glycyl)3-D-alanyl-D-alanine + 2 GLY-tRNAs + 2 H+ in the system. N-acetylmuramoyl-L-alanyl-D-glutamyl-L-lysyl-(glycine)-D-alanyl-D-alanine-diphosphoundecaprenyl-N-acetylglucosamine:glycine transferase (EC 2.3.2.17), encoded by WP_148495293.1.

L-arginine biosynthesis I (via L-ornithine)
- 2 ATP + L-glutamine + hydrogencarbonate + H2O => 2 ADP + carbamoyl phosphate + L-glutamate + 2 H+ + phosphate in the system. carbamoyl phosphate synthase;carbamoyl-phosphate synthetase;carbamoyl phosphate synthetase;glutamine-dependent carbamoyl-phosphate synthase;carbamoyl-phosphate synthase (glutamine-hydrolysing) (EC 6.3.5.5), encoded by EUBDOL_RS01545 or carB.

L-arginine biosynthesis II (acetyl cycle)
- 2 ATP + L-glutamine + hydrogencarbonate + H2O => 2 ADP + carbamoyl phosphate + L-glutamate + 2 H+ + phosphate in the system. carbamoyl phosphate synthase;carbamoyl-phosphate synthetase;carbamoyl phosphate synthetase;glutamine-dependent carbamoyl-phosphate synthase;carbamoyl-phosphate synthase (glutamine-hydrolysing) (EC 6.3.5.5), encoded by EUBDOL_RS01545 or carB.

L-arginine biosynthesis III (via N-acetyl-L-citrulline)
- 2 ATP + L-glutamine + hydrogencarbonate + H2O => 2 ADP + carbamoyl phosphate + L-glutamate + 2 H+ + phosphate in the system. carbamoyl phosphate synthase;carbamoyl-phosphate synthetase;carbamoyl phosphate synthetase;glutamine-dependent carbamoyl-phosphate synthase;carbamoyl-phosphate synthase (glutamine-hydrolysing) (EC 6.3.5.5), encoded by EUBDOL_RS01545 or carB.

L-arginine biosynthesis IV (archaebacteria)
- 2 ATP + L-glutamine + hydrogencarbonate + H2O => 2 ADP + carbamoyl phosphate + L-glutamate + 2 H+ + phosphate in the system. carbamoyl phosphate synthase;carbamoyl-phosphate synthetase;carbamoyl phosphate synthetase;glutamine-dependent carbamoyl-phosphate synthase;carbamoyl-phosphate synthase (glutamine-hydrolysing) (EC 6.3.5.5), encoded by EUBDOL_RS01545 or carB.

Fe(II) oxidation
- NADH + H+ + UQ <=> NAD+ + UQH2 in the system. NADH:ubiquinone oxidoreductase (H+-transporting);NADH dehydrogenase;NADH-ubiquinone oxidoreductase;proton-translocating NADH-quinone oxidoreductase (EC 7.1.1.2), encoded by EUBDOL_RS08090.

NAD/NADH phosphorylation and dephosphorylation
- NADH + H+ + UQ <=> NAD+ + UQH2 in the system. NADH:ubiquinone oxidoreductase (H+-transporting);NADH dehydrogenase;NADH-ubiquinone oxidoreductase;proton-translocating NADH-quinone oxidoreductase (EC 7.1.1.2), encoded by EUBDOL_RS08090.

NADH to cytochrome bd oxidase electron transfer I
- NADH + H+ + UQ <=> NAD+ + UQH2 in the system. NADH:ubiquinone oxidoreductase (H+-transporting);NADH dehydrogenase;NADH-ubiquinone oxidoreductase;proton-translocating NADH-quinone oxidoreductase (EC 7.1.1.2), encoded by EUBDOL_RS08090.

NADH to cytochrome bo oxidase electron transfer I
- NADH + H+ + UQ <=> NAD+ + UQH2 in the system. NADH:ubiquinone oxidoreductase (H+-transporting);NADH dehydrogenase;NADH-ubiquinone oxidoreductase;proton-translocating NADH-quinone oxidoreductase (EC 7.1.1.2), encoded by EUBDOL_RS08090.

aerobic respiration I (cytochrome c)
- NADH + H+ + UQ <=> NAD+ + UQH2 in the system. NADH:ubiquinone oxidoreductase (H+-transporting);NADH dehydrogenase;NADH-ubiquinone oxidoreductase;proton-translocating NADH-quinone oxidoreductase (EC 7.1.1.2), encoded by EUBDOL_RS08090.

aerobic respiration III (alternative oxidase pathway)
- NADH + H+ + UQ <=> NAD+ + UQH2 in the system. NADH:ubiquinone oxidoreductase (H+-transporting);NADH dehydrogenase;NADH-ubiquinone oxidoreductase;proton-translocating NADH-quinone oxidoreductase (EC 7.1.1.2), encoded by EUBDOL_RS08090.

ATP biosynthesis
- ATP + H2O <=> ADP + H+ + phosphate in the system. ATP synthase;H+-translocating V-ATPase;ATP hydrolase (EC 7.1.2.2), encoded by atpD or atpG or EUBDOL_RS08390 or atpA.

adenosylcobalamin salvage from cobalamin
- 2 CPD-20904 + Reduced-Flavoproteins => 2 CPD-20905 + Oxidized-Flavoproteins + 2 H+ in the system. cob(II)alamin reductase, encoded by EUBDOL_RS09225.

cobalamin salvage (eukaryotic)
- 2 CPD-20904 + Reduced-Flavoproteins => 2 CPD-20905 + Oxidized-Flavoproteins + 2 H+ in the system. cob(II)alamin reductase, encoded by EUBDOL_RS09225.

methylglyoxal degradation IV
- methylglyoxal + NADPH + H+ => (S)-lactaldehyde + NADP+ in the system. NADPH-dependent methylglyoxal reductase;methylglyoxal reductase (NADPH-dependent) (EC 1.1.1.283), encoded by EUBDOL_RS00590.

methylglyoxal degradation V
- methylglyoxal + NADPH + H+ => (S)-lactaldehyde + NADP+ in the system. NADPH-dependent methylglyoxal reductase;methylglyoxal reductase (NADPH-dependent) (EC 1.1.1.283), encoded by EUBDOL_RS00590.

CDP-archaeol biosynthesis
- glycerone phosphate + NADH-P-OR-NOP + H+ => NAD(P)+ + sn-glycerol 1-phosphate in the system. glycerol-1-phosphate dehydrogenase (EC 1.1.1.261), encoded by EUBDOL_RS03380.

alginate biosynthesis II (bacterial)
- =>. acetyl donor transporter, encoded by EUBDOL_RS00230 or EUBDOL_RS00265.

heme degradation V
- ferroheme b + 2 Reduced-flavodoxins + 2 S-Adenosyl-L-methionine => S-adenosyl-L-homocysteine + 5'-deoxyadenosine + anaerobilin + Fe2+ + L-methionine + 2 Oxidized-flavodoxins in the system. anaerobilin synthase (EC 2.1.1.342), encoded by hemW.

5,6-dimethylbenzimidazole biosynthesis I (aerobic)
- ATP + riboflavin => ADP + FMN + H+ in the system. riboflavin kinase (EC 2.7.1.26), encoded by EUBDOL_RS05440.

roseoflavin biosynthesis
- ATP + riboflavin => ADP + FMN + H+ in the system. riboflavin kinase (EC 2.7.1.26), encoded by EUBDOL_RS05440.

6-methylpretetramide biosynthesis
- ATP + L-glutamine + malonyl-CoA + H2O => AMP + malonamoyl-CoA + L-glutamate + diphosphate + H+ in the system. malonamoyl-CoA synthetase, encoded by EUBDOL_RS08835.

oleandomycin activation/inactivation
- ATP + H2O => ADP + H+ + phosphate in the system. glucosyl-oleandomycin-exporting ATPase (EC 7.6.2.2), encoded by abc-f or EUBDOL_RS04830.

erythritol degradation II
- ATP + D-erythrulose => ADP + D-erythrulose 4-phosphate + H+ in the system. D-erythrulose kinase (EC 2.7.1.210), encoded by EUBDOL_RS03170 or EUBDOL_RS03190. PMID 26560079.

nucleoside and nucleotide degradation (archaea)
- phosphate + uridine <=> alpha-D-ribose-1-phosphate + uracil in the system. uridine phosphorylase (EC 2.4.2.2, 2.4.2.3), encoded by EUBDOL_RS05220.

pyrimidine nucleobases salvage I
- 5-phospho-alpha-D-ribose 1-diphosphate + uracil => diphosphate + UMP in the system. uracil phosphoribosyltransferase (EC 2.4.2.9), encoded by upp.

di-trans,poly-cis-undecaprenyl phosphate biosynthesis
- di-trans,octa-cis-undecaprenyl diphosphate + H2O => di-trans,octa-cis-undecaprenyl phosphate + H+ + phosphate in the system. undecaprenyl pyrophosphate phosphatase (EC 3.6.1.27), encoded by bcrD or WP_083781351.1.

UDP-alpha-D-glucuronate biosynthesis (from UDP-glucose)
- UDP-alpha-D-glucose + 2 NAD+ + H2O => 2 NADH + 3 H+ + UDP-alpha-D-glucuronate in the system. UDP-glucose 6-dehydrogenase;UDP-glucose dehydrogenase (EC 1.1.1.22), encoded by EUBDOL_RS07835.

D-galactose degradation I (Leloir pathway)
- UDP-alpha-D-glucose <=> UDP-alpha-D-galactose in the system. UDP-glucose 4-epimerase;UDP-galactose 4-epimerase;UDP-D-glucose/UDP-D-galactose 4-epimerase;UDP-glucose-4-epimerase (EC 5.1.3.2), encoded by galE.
- alpha-D-glucopyranose 1-phosphate <=> D-glucose-6-phosphate in the system. phosphoglucomutase;alpha-phosphoglucomutase (EC 5.4.2.2), encoded by EUBDOL_RS10090.

D-galactose degradation V (Leloir pathway)
- UDP-alpha-D-glucose <=> UDP-alpha-D-galactose in the system. UDP-glucose 4-epimerase;UDP-galactose 4-epimerase;UDP-D-glucose/UDP-D-galactose 4-epimerase;UDP-glucose-4-epimerase (EC 5.1.3.2), encoded by galE.
- alpha-D-glucopyranose 1-phosphate <=> D-glucose-6-phosphate in the system. phosphoglucomutase;alpha-phosphoglucomutase (EC 5.4.2.2), encoded by EUBDOL_RS10090.

D-galactose detoxification
- UDP-alpha-D-glucose <=> UDP-alpha-D-galactose in the system. UDP-glucose 4-epimerase;UDP-galactose 4-epimerase;UDP-D-glucose/UDP-D-galactose 4-epimerase;UDP-glucose-4-epimerase (EC 5.1.3.2), encoded by galE.

UDP-alpha-D-galactose biosynthesis
- UDP-alpha-D-glucose <=> UDP-alpha-D-galactose in the system. UDP-glucose 4-epimerase;UDP-galactose 4-epimerase;UDP-D-glucose/UDP-D-galactose 4-epimerase;UDP-glucose-4-epimerase (EC 5.1.3.2), encoded by galE.

colanic acid building blocks biosynthesis
- UDP-alpha-D-glucose <=> UDP-alpha-D-galactose in the system. UDP-glucose 4-epimerase;UDP-galactose 4-epimerase;UDP-D-glucose/UDP-D-galactose 4-epimerase;UDP-glucose-4-epimerase (EC 5.1.3.2), encoded by galE.

mycolyl-arabinogalactan-peptidoglycan complex biosynthesis
- UDP-alpha-D-glucose <=> UDP-alpha-D-galactose in the system. UDP-glucose 4-epimerase;UDP-galactose 4-epimerase;UDP-D-glucose/UDP-D-galactose 4-epimerase;UDP-glucose-4-epimerase (EC 5.1.3.2), encoded by galE.

superpathway of UDP-glucose-derived O-antigen building blocks biosynthesis
- UDP-alpha-D-glucose <=> UDP-alpha-D-galactose in the system. UDP-glucose 4-epimerase;UDP-galactose 4-epimerase;UDP-D-glucose/UDP-D-galactose 4-epimerase;UDP-glucose-4-epimerase (EC 5.1.3.2), encoded by galE.

UDP-N-acetyl-D-galactosamine biosynthesis I
- UDP-N-acetyl-alpha-D-glucosamine <=> UDP-N-acetyl-alpha-D-galactosamine in the system. UDP-N-acetylglucosamine C4-epimerase;UDP-N-acetylgalactosamine 4-epimerase;UDP-N-acetylglucosamine 4-epimerase;UDP-N-acetylglucosamine 4'-epimerase;UDP-N-acetyl-glucosamine 4-epimerase (EC 5.1.3.7), encoded by galE.

sucrose degradation V (sucrose alpha-glucosidase)
- D-glyceraldehyde 3-phosphate <=> glycerone phosphate in the system. triose phosphate isomerase;D-glyceraldehyde-3-phosphate aldose-ketose-isomerase;triosephosphate isomerase;triose-phosphate isomerase (EC 5.3.1.1), encoded by tpiA.

L-arginine degradation VI (arginase 2 pathway)
- (S)-1-pyrroline-5-carboxylate + NADH-P-OR-NOP + 2 H+ => NAD(P)+ + L-proline in the system. pyrroline-5-carboxylate reductase;PCA reductase (EC 1.5.1.2), encoded by proC.

L-ornithine degradation II (Stickland reaction)
- (S)-1-pyrroline-5-carboxylate + NADH-P-OR-NOP + 2 H+ => NAD(P)+ + L-proline in the system. pyrroline-5-carboxylate reductase;PCA reductase (EC 1.5.1.2), encoded by proC.

L-proline biosynthesis II (from arginine)
- (S)-1-pyrroline-5-carboxylate + NADH-P-OR-NOP + 2 H+ => NAD(P)+ + L-proline in the system. pyrroline-5-carboxylate reductase;PCA reductase (EC 1.5.1.2), encoded by proC.

L-cysteine biosynthesis IX (Trichomonas vaginalis)
- 2-oxoglutarate + 3-phospho-L-serine <=> 3-phosphooxypyruvate + L-glutamate in the system. phosphoserine transaminase;phosphoserine aminotransferase;3-phosphoserine aminotransferase (EC 2.6.1.52), encoded by serC.
- 3-phospho-D-glycerate + NAD+ <=> 3-phosphooxypyruvate + NADH + H+ in the system. D-3-phosphoglycerate dehydrogenase (EC 1.1.1.95), encoded by EUBDOL_RS01235 or EUBDOL_RS01790.

L-serine biosynthesis I
- 2-oxoglutarate + 3-phospho-L-serine <=> 3-phosphooxypyruvate + L-glutamate in the system. phosphoserine transaminase;phosphoserine aminotransferase;3-phosphoserine aminotransferase (EC 2.6.1.52), encoded by serC.
- 3-phospho-D-glycerate + NAD+ <=> 3-phosphooxypyruvate + NADH + H+ in the system. D-3-phosphoglycerate dehydrogenase (EC 1.1.1.95), encoded by EUBDOL_RS01235 or EUBDOL_RS01790.

PRPP biosynthesis
- ATP + ribose-5-phosphate <=> AMP + H+ + 5-phospho-alpha-D-ribose 1-diphosphate in the system. ribose-phosphate pyrophosphokinase;ribose-phosphate diphosphokinase (EC 2.7.6.1), encoded by EUBDOL_RS04565.

4-amino-2-methyl-5-diphosphomethylpyrimidine biosynthesis (yeast)
- 5-phospho-beta-D-ribosylamine + L-glutamate + diphosphate <=> L-glutamine + 5-phospho-alpha-D-ribose 1-diphosphate + H2O in the system. amidophosphoribosyltransferase;phosphoribosylpyrophosphate amidotransferase (EC 2.4.2.14), encoded by purF.

L-threonine degradation V
- L-threonine => 2-oxobutanoate + ammonium in the system. L-threonine ammonia-lyase;threonine deaminase;threonine dehydratase;L-threonine deaminase (EC 4.3.1.19), encoded by ilvA.

fermentation to 2-methylbutanoate
- acetyl-CoA + propanoate <=> acetate + propanoyl-CoA in the system. propionate CoA-transferase;propanoate-CoA transferase (EC 2.8.3.1), encoded by EUBDOL_RS09145.

L-phenylalanine biosynthesis III (cytosolic, plants)
- prephenate + H+ <=> CO2 + 3-phenyl-2-oxopropanoate + H2O in the system. prephenate dehydratase (EC 4.2.1.51), encoded by EUBDOL_RS03565.

purine ribonucleosides degradation
- alpha-D-ribose-1-phosphate <=> ribose-5-phosphate in the system. phosphodeoxyribomutase;alpha-D-ribose 1,5-phosphomutase (EC 5.4.2.7), encoded by EUBDOL_RS08345.

chitin biosynthesis
- alpha-D-glucopyranose 1-phosphate <=> D-glucose-6-phosphate in the system. phosphoglucomutase;alpha-phosphoglucomutase (EC 5.4.2.2), encoded by EUBDOL_RS10090.
- D-glucose-6-phosphate <=> beta-D-fructofuranose 6-phosphate in the system. phosphohexose isomerase;phosphoglucose isomerase;glucose-6-phosphate isomerase;Glucose-6-phosphate isomerase;glucose 6-phosphate isomerase (EC 5.3.1.9), encoded by EUBDOL_RS07245.

glycogen biosynthesis III (from alpha-maltose 1-phosphate)
- alpha-D-glucopyranose 1-phosphate <=> D-glucose-6-phosphate in the system. phosphoglucomutase;alpha-phosphoglucomutase (EC 5.4.2.2), encoded by EUBDOL_RS10090.

glycogen degradation II
- alpha-D-glucopyranose 1-phosphate <=> D-glucose-6-phosphate in the system. phosphoglucomutase;alpha-phosphoglucomutase (EC 5.4.2.2), encoded by EUBDOL_RS10090.

starch degradation III
- alpha-D-glucopyranose 1-phosphate <=> D-glucose-6-phosphate in the system. phosphoglucomutase;alpha-phosphoglucomutase (EC 5.4.2.2), encoded by EUBDOL_RS10090.

starch degradation V
- alpha-D-glucopyranose 1-phosphate <=> D-glucose-6-phosphate in the system. phosphoglucomutase;alpha-phosphoglucomutase (EC 5.4.2.2), encoded by EUBDOL_RS10090.

streptomycin biosynthesis
- alpha-D-glucopyranose 1-phosphate <=> D-glucose-6-phosphate in the system. phosphoglucomutase;alpha-phosphoglucomutase (EC 5.4.2.2), encoded by EUBDOL_RS10090.

cardiolipin biosynthesis II
- CDP-DAG + sn-glycerol 3-phosphate => CMP + 1-(3-sn-phosphatidyl)-sn-glycerol 3-phosphate + H+ in the system. CDP-diacylglycerol glycerol-3-phosphate 3-phosphatidyltransferase;phosphatidylglycerophosphate synthase;CDP-diacylglycerol--glycerol-3-phosphate 3-phosphatidyltransferase;phosphatidylglycerolphosphate synthase (EC 2.7.8.5), encoded by pgsA.

cardiolipin biosynthesis III
- CDP-DAG + sn-glycerol 3-phosphate => CMP + 1-(3-sn-phosphatidyl)-sn-glycerol 3-phosphate + H+ in the system. CDP-diacylglycerol glycerol-3-phosphate 3-phosphatidyltransferase;phosphatidylglycerophosphate synthase;CDP-diacylglycerol--glycerol-3-phosphate 3-phosphatidyltransferase;phosphatidylglycerolphosphate synthase (EC 2.7.8.5), encoded by pgsA.

phosphatidylglycerol biosynthesis I (plastidic)
- CDP-DAG + sn-glycerol 3-phosphate => CMP + 1-(3-sn-phosphatidyl)-sn-glycerol 3-phosphate + H+ in the system. CDP-diacylglycerol glycerol-3-phosphate 3-phosphatidyltransferase;phosphatidylglycerophosphate synthase;CDP-diacylglycerol--glycerol-3-phosphate 3-phosphatidyltransferase;phosphatidylglycerolphosphate synthase (EC 2.7.8.5), encoded by pgsA.

phosphatidylglycerol biosynthesis II (non-plastidic)
- CDP-DAG + sn-glycerol 3-phosphate => CMP + 1-(3-sn-phosphatidyl)-sn-glycerol 3-phosphate + H+ in the system. CDP-diacylglycerol glycerol-3-phosphate 3-phosphatidyltransferase;phosphatidylglycerophosphate synthase;CDP-diacylglycerol--glycerol-3-phosphate 3-phosphatidyltransferase;phosphatidylglycerolphosphate synthase (EC 2.7.8.5), encoded by pgsA.

sulfoacetaldehyde degradation I
- acetyl-CoA + phosphate <=> acetyl phosphate + CoA in the system. phosphate acetyltransferase;phosphotransacetylase (EC 2.3.1.8), encoded by pta or pta.

sulfolactate degradation II
- acetyl-CoA + phosphate <=> acetyl phosphate + CoA in the system. phosphate acetyltransferase;phosphotransacetylase (EC 2.3.1.8), encoded by pta or pta.

1,5-anhydrofructose degradation
- D-glucose-6-phosphate <=> beta-D-fructofuranose 6-phosphate in the system. phosphohexose isomerase;phosphoglucose isomerase;glucose-6-phosphate isomerase;Glucose-6-phosphate isomerase;glucose 6-phosphate isomerase (EC 5.3.1.9), encoded by EUBDOL_RS07245.

D-sorbitol biosynthesis I
- D-glucose-6-phosphate <=> beta-D-fructofuranose 6-phosphate in the system. phosphohexose isomerase;phosphoglucose isomerase;glucose-6-phosphate isomerase;Glucose-6-phosphate isomerase;glucose 6-phosphate isomerase (EC 5.3.1.9), encoded by EUBDOL_RS07245.

GDP-mannose biosynthesis
- D-glucose-6-phosphate <=> beta-D-fructofuranose 6-phosphate in the system. phosphohexose isomerase;phosphoglucose isomerase;glucose-6-phosphate isomerase;Glucose-6-phosphate isomerase;glucose 6-phosphate isomerase (EC 5.3.1.9), encoded by EUBDOL_RS07245.

UDP-N-acetyl-D-galactosamine biosynthesis III
- D-glucose-6-phosphate <=> beta-D-fructofuranose 6-phosphate in the system. phosphohexose isomerase;phosphoglucose isomerase;glucose-6-phosphate isomerase;Glucose-6-phosphate isomerase;glucose 6-phosphate isomerase (EC 5.3.1.9), encoded by EUBDOL_RS07245.

formaldehyde oxidation I
- D-glucose-6-phosphate <=> beta-D-fructofuranose 6-phosphate in the system. phosphohexose isomerase;phosphoglucose isomerase;glucose-6-phosphate isomerase;Glucose-6-phosphate isomerase;glucose 6-phosphate isomerase (EC 5.3.1.9), encoded by EUBDOL_RS07245.

sucrose biosynthesis III
- D-glucose-6-phosphate <=> beta-D-fructofuranose 6-phosphate in the system. phosphohexose isomerase;phosphoglucose isomerase;glucose-6-phosphate isomerase;Glucose-6-phosphate isomerase;glucose 6-phosphate isomerase (EC 5.3.1.9), encoded by EUBDOL_RS07245.

coenzyme A biosynthesis II (eukaryotic)
- H+ + (R)-4'-phosphopantothenoyl-L-cysteine => CO2 + 4'-phosphopantetheine in the system. phosphopantothenoylcysteine decarboxylase;4'-phosphopantothenoylcysteine decarboxylase (EC 4.1.1.36), encoded by coaBC.
- ATP + 4'-phosphopantetheine + H+ => 3'-dephospho-CoA + diphosphate in the system. 4'-phosphopantetheine adenylyltransferase;pantetheine-phosphate adenylyltransferase;4'-phosphopantotheine adenylyltransferase (EC 2.7.7.3), encoded by coaD.

D-cycloserine biosynthesis
- acetyl-CoA + L-serine => O-acetyl-L-serine + CoA in the system. serine acetyltransferase;serine O-acetyltransferase (EC 2.3.1.30), encoded by epsC.

L-cysteine biosynthesis VII (from S-sulfo-L-cysteine)
- acetyl-CoA + L-serine => O-acetyl-L-serine + CoA in the system. serine acetyltransferase;serine O-acetyltransferase (EC 2.3.1.30), encoded by epsC.

seleno-amino acid biosynthesis (plants)
- acetyl-CoA + L-serine => O-acetyl-L-serine + CoA in the system. serine acetyltransferase;serine O-acetyltransferase (EC 2.3.1.30), encoded by epsC.

2'-deoxymugineic acid phytosiderophore biosynthesis
- ATP + L-methionine + H2O => diphosphate + phosphate + S-Adenosyl-L-methionine in the system. methionine adenosyltransferase;S-adenosylmethionine synthetase;S-adenosylmethionine synthase (EC 2.5.1.6), encoded by metK.

L-methionine degradation I (to L-homocysteine)
- ATP + L-methionine + H2O => diphosphate + phosphate + S-Adenosyl-L-methionine in the system. methionine adenosyltransferase;S-adenosylmethionine synthetase;S-adenosylmethionine synthase (EC 2.5.1.6), encoded by metK.

S-adenosyl-L-methionine biosynthesis
- ATP + L-methionine + H2O => diphosphate + phosphate + S-Adenosyl-L-methionine in the system. methionine adenosyltransferase;S-adenosylmethionine synthetase;S-adenosylmethionine synthase (EC 2.5.1.6), encoded by metK.

S-adenosyl-L-methionine cycle II
- ATP + L-methionine + H2O => diphosphate + phosphate + S-Adenosyl-L-methionine in the system. methionine adenosyltransferase;S-adenosylmethionine synthetase;S-adenosylmethionine synthase (EC 2.5.1.6), encoded by metK.

ethylene biosynthesis I (plants)
- ATP + L-methionine + H2O => diphosphate + phosphate + S-Adenosyl-L-methionine in the system. methionine adenosyltransferase;S-adenosylmethionine synthetase;S-adenosylmethionine synthase (EC 2.5.1.6), encoded by metK.

N-acetylneuraminate and N-acetylmannosamine degradation I
- N-acetyl-D-mannosamine 6-phosphate <=> N-Acetyl-D-glucosamine 6-phosphate in the system. N-acetylmannosamine-6-phosphate 2-epimerase (EC 5.1.3.9), encoded by EUBDOL_RS09355.

peptidoglycan biosynthesis I (meso-diaminopimelate containing)
- undecaprenyldiphospho-N-acetylmuramoyl-L-alanyl-gamma-D-glutamyl-meso-2,6-diaminopimeloyl-D-alanyl-D-alanine + UDP-N-acetyl-alpha-D-glucosamine <=> ditrans,octacis-undecaprenyldiphospho-[(N-acetyl-beta-D-glucosaminyl)-(1,4)-]-N-acetyl-alpha-D-muramoyl-L-alanyl-gamma-D-glutamyl-meso-2,6-diaminopimeloyl-D-alanyl-D-alanine + H+ + UDP in the system. N-acetylglucosaminyl transferase (EC 2.4.1.227), encoded by murG.

peptidoglycan maturation (meso-diaminopimelate containing)
- CPD-17927 + CPD-17931 => a nascent peptidoglycan with D,D cross-links (meso-diaminopimelate containing) + D-alanine in the system. peptidoglycan DD-transpeptidase (EC 3.4.16.4), encoded by EUBDOL_RS09050 or EUBDOL_RS03065.
- CPD-17927 + H2O => CPD-17926 + D-alanine in the system. D-alanyl-D-alanine carboxypeptidase;peptidoglycan DD-carboxypeptidase (EC 3.4.16.4), encoded by EUBDOL_RS09050 or EUBDOL_RS03065 or EUBDOL_RS06235.

S-methyl-5'-thioadenosine degradation I
- S-methyl-5'-thioadenosine + H2O => adenine + 5-(methylsulfanyl)-alpha-D-ribose in the system. 5'-methylthioadenosine nucleosidase;MTA nucleosidase (EC 3.2.2.16), encoded by EUBDOL_RS06165.

S-methyl-5'-thioadenosine degradation IV
- S-methyl-5'-thioadenosine + H2O => adenine + 5-(methylsulfanyl)-alpha-D-ribose in the system. 5'-methylthioadenosine nucleosidase;MTA nucleosidase (EC 3.2.2.16), encoded by EUBDOL_RS06165.

formaldehyde oxidation VII (THF pathway)
- (-)CH2H4folate + NADP+ <=> 5-10-METHENYL-THF-GLU-N + NADPH in the system. NADP-dependent methylene tetrahydrofolate dehydrogenase;NADP+-dependent methylenetetrahydrofolate dehydrogenase;NADP-dependent methylenetetrahydrofolate dehydrogenase;5,10-methylenetetrahydrofolate:NADP+ oxidoreductase (EC 1.5.1.5), encoded by folD.
- 5-10-METHENYL-THF-GLU-N + H2O <=> FORMYL-THF-GLU-N + H+ in the system. methenyl tetrahydrofolate cyclohydrolase;methenyltetrahydrofolate cyclohydrolase;5,10-methenyltetrahydrofolate 5-hydrolase (decyclizing);5,10-methenyl-tetrahydropteroyl-[gamma-Glu] 5-hydrolase (decyclizing) (EC 3.5.4.9), encoded by folD.

L-histidine degradation III
- 5-10-METHENYL-THF-GLU-N + H2O <=> FORMYL-THF-GLU-N + H+ in the system. methenyl tetrahydrofolate cyclohydrolase;methenyltetrahydrofolate cyclohydrolase;5,10-methenyltetrahydrofolate 5-hydrolase (decyclizing);5,10-methenyl-tetrahydropteroyl-[gamma-Glu] 5-hydrolase (decyclizing) (EC 3.5.4.9), encoded by folD.

methanol oxidation to carbon dioxide
- methanol + NAD+ <=> formaldehyde + NADH + H+ in the system. methanol dehydrogenase;formaldehyde reductase (EC 1.1.1.244), encoded by EUBDOL_RS03155.

methanol oxidation to formaldehyde II
- methanol + NAD+ <=> formaldehyde + NADH + H+ in the system. methanol dehydrogenase;formaldehyde reductase (EC 1.1.1.244), encoded by EUBDOL_RS03155.

mannitol degradation I
- D-mannitol 1-phosphate + NAD+ <=> beta-D-fructofuranose 6-phosphate + NADH + H+ in the system. mannitol-1-phosphate 5-dehydrogenase (EC 1.1.1.17), encoded by EUBDOL_RS03585. PMID 9309770.